Path2Models BMID000000140549: Benzoate degradation
Organism: Shewanella frigidimarina (strain NCIMB 400)
12 reactions and 22 genes.
The model assigns no subsystems; reactions are grouped by the KEGG pathway of their KEGG reaction, so a group may be only a fragment of its pathway. Arrows are two-way because the pipeline did not curate directions.

1. (S)-3-Hydroxybutanoyl-CoA hydro-lyase, EC 4.2.1.-, 4.2.1.116, 4.2.1.17, 4.2.1.55
   H2O + crotonoyl-CoA(4-) ⇌ (S)-3-hydroxybutanoyl-CoA(4-)  (intracellular)
   Genes: fadB [Sfri_0013] or SFRI_RS10515 [Sfri_2045] or SFRI_RS10520 [Sfri_2046] or fadJ [Sfri_2676] or MetaCyc_GIXS_1394_MONOMER or MetaCyc_GIXS_2120_MONOMER or MetaCyc_GIXS_2840_MONOMER or MetaCyc_GIXS_3453_MONOMER

2. (S)-3-Hydroxybutanoyl-CoA:NADP+ oxidoreductase, EC 1.1.1.157, 1.1.1.35
   H(+) + acetoacetyl-CoA(4-) + NADPH ⇌ (S)-3-hydroxybutanoyl-CoA(4-) + NADP(+)  (intracellular)
   Genes: fadB [Sfri_0013] or fadJ [Sfri_2676]

3. Acetyl-CoA:acetyl-CoA C-acetyltransferase, EC 2.3.1.16, 2.3.1.9
   CoA + acetoacetyl-CoA(4-) ⇌ 2 acetyl-CoA(4-)  (intracellular)
   Genes: SFRI_RS06875 [Sfri_1338] or SFRI_RS10615 [Sfri_2063]

4. Succinyl-CoA:acetyl-CoA C-acyltransferase, EC 2.3.1.-, 2.3.1.16, 2.3.1.174
   CoA + 3-oxoadipyl-CoA(5-) ⇌ acetyl-CoA(4-) + succinyl-CoA(5-)  (intracellular)
   Genes: fadA [Sfri_0012] or fadI [Sfri_2677]

5. acetaldehyde:NAD+ oxidoreductase (CoA-acetylating), EC 1.2.1.10
   H(+) + NADH(2-) + acetyl-CoA(4-) ⇌ CoA + acetaldehyde + NAD(+)  (intracellular)
   Genes: adhE [Sfri_1898] or MetaCyc_GIXS_977_MONOMER or MetaCyc_GIXS_2106_MONOMER

6. 2-Hydroxymuconate semialdehyde:NAD+ 6-oxidoreductase, EC 1.2.1.-, 1.2.1.32, 1.2.1.85
   2-Hydroxymuconate semialdehyde + H2O + NAD(+) ⇌ H(+) + NADH(2-) + (3E)-2-oxohex-3-enedioate  (intracellular)
   Genes: MetaCyc_GIXS_2019_MONOMER

7. 4-Oxalocrotonate carboxy-lyase, EC 4.1.1.77
   H(+) + (3E)-2-oxohex-3-enedioate ⇌ CO(2) + 2-Hydroxy-2,4-pentadienoate  (intracellular)

8. 4-Carboxymuconolactone carboxy-lyase, EC 4.1.1.44
   H(+) + 2-(carboxylatomethyl)-5-oxo-2,5-dihydro-2-furoate(2-) ⇌ CO(2) + 5-oxo-4,5-dihydro-2-furylacetate  (intracellular)
   Genes: SFRI_RS18740 [Sfri_3646] or SFRI_RS19920 [Sfri_3873] or MetaCyc_GIXS_3764_MONOMER or MetaCyc_GIXS_4002_MONOMER

9. 4-carboxymethylbut-3-en-4-olide enol-lactonohydrolase, EC 3.1.1.24
   H2O + 5-oxo-4,5-dihydro-2-furylacetate ⇌ H(+) + 3-oxoadipate  (intracellular)

10. 4-Hydroxybenzoyl-CoA hydrolase, EC 3.1.2.23
   H2O + 4-hydroxybenzoyl-CoA(4-) ⇌ H(+) + CoA + 4-hydroxybenzoate  (intracellular)
   Genes: MetaCyc_GIXS_361_MONOMER or MetaCyc_GIXS_1511_MONOMER

11. 2-Carboxy-2,5-dihydro-5-oxofuran-2-acetate lyase (decyclizing), EC 5.5.1.2
   H(+) + 3-carboxy-cis,cis-muconate(3-) ⇌ 2-(carboxylatomethyl)-5-oxo-2,5-dihydro-2-furoate(2-)  (intracellular)

12. Protocatechuate:oxygen 3,4-oxidoreductase (decyclizing), EC 1.13.11.3
   2 H(+) + 3-carboxy-cis,cis-muconate(3-) ⇌ 3,4-dihydroxybenzoate + dioxygen  (intracellular)

Genes: fadB, SFRI_RS10515, SFRI_RS10520, fadJ, MetaCyc_GIXS_1394_MONOMER, MetaCyc_GIXS_2120_MONOMER, MetaCyc_GIXS_2840_MONOMER, MetaCyc_GIXS_3453_MONOMER, SFRI_RS06875, SFRI_RS10615, SFRI_RS18740, SFRI_RS19920, MetaCyc_GIXS_3764_MONOMER, MetaCyc_GIXS_4002_MONOMER, fadA, fadI, adhE, MetaCyc_GIXS_977_MONOMER, MetaCyc_GIXS_2106_MONOMER, MetaCyc_GIXS_2019_MONOMER, MetaCyc_GIXS_361_MONOMER, MetaCyc_GIXS_1511_MONOMER